SRR9206140.asm1 (Gibbons-Lab/2021_microbiome_course_data): Secondary transporters
Organism: an organism or community that the file does not name
6 reactions and 6 genes.
The model file names no subsystems; reactions are grouped by the subsystem or pathway that their identifiers have in BiGG, VMH, KEGG or MetaCyc, so a group may be only a fragment of its pathway.

- 4-aminobenzoate-glutamate [extracellular space] + H+ [extracellular space] => 4-aminobenzoate-glutamate [cytosol] + H+ [cytosol]. ABG4t2, encoded by k141_85_67.
- Calcium [cytosol] + Sodium [extracellular space] <=> Calcium [extracellular space] + Sodium [cytosol]. CAt6, encoded by k141_93_120. Rhea 29255, 29256; MetaNetX MNXR96460.
- Beta D-Galactose [extracellular space] + H+ [extracellular space] => Beta D-Galactose [cytosol] + H+ [cytosol]. GALt2_3, no gene assigned.
- H+ [extracellular space] + Sodium [extracellular space] => H+ [cytosol] + Sodium [cytosol]. NAt6, encoded by k141_76_17 or k141_93_10.
- H+ [extracellular space] + D-Sorbitol [extracellular space] => H+ [cytosol] + D-Sorbitol [cytosol]. D sorbitol transport in via proton symport, encoded by k141_93_109. MetaNetX MNXR104291.
- Sodium [extracellular space] + Phosphate [extracellular space] => Sodium [cytosol] + Phosphate [cytosol]. Major Facilitator(MFS) TCDB:2.A.1.14.6, encoded by k141_10_13. MetaNetX MNXR102849.